Path2Models BMID000000141954: Benzoate degradation
Organism: Salmonella typhimurium (strain 4/74)
9 reactions and 10 genes.
The model assigns no subsystems; reactions are grouped by the KEGG pathway of their KEGG reaction, so a group may be only a fragment of its pathway. Arrows are two-way because the pipeline did not curate directions.

reaction | equation | compartment | EC | gene rule | PMID
MNXR1863_i: (S)-3-Hydroxybutanoyl-CoA hydro-lyase | H2O + crotonoyl-CoA(4-) <-> (S)-3-hydroxybutanoyl-CoA(4-) | intracellular | 4.2.1.-, 4.2.1.116, 4.2.1.17, 4.2.1.55 | STM474_2487 or STM474_4161 | -
MNXR5688_i: (S)-3-Hydroxybutanoyl-CoA:NADP+ oxidoreductase | H(+) + acetoacetyl-CoA(4-) + NADPH <-> (S)-3-hydroxybutanoyl-CoA(4-) + NADP(+) | intracellular | 1.1.1.157, 1.1.1.35 | STM474_2487 or STM474_4161 | -
MNXR7242_i: 3-oxoadipate:NADP+ oxidoreductase | H(+) + maleylacetate + NADPH <-> NADP(+) + 3-oxoadipate | intracellular | 1.3.1.32 | MetaCyc_GH9O_4562_MONOMER | -
MNXR341_i: Acetyl-CoA:acetyl-CoA C-acetyltransferase | CoA + acetoacetyl-CoA(4-) <-> 2 acetyl-CoA(4-) | intracellular | 2.3.1.16, 2.3.1.9 | STM474_3166 | -
MNXR209_i: Succinyl-CoA:acetyl-CoA C-acyltransferase | CoA + 3-oxoadipyl-CoA(5-) <-> acetyl-CoA(4-) + succinyl-CoA(5-) | intracellular | 2.3.1.-, 2.3.1.16, 2.3.1.174 | STM474_2488 | -
MNXR353_i: acetaldehyde:NAD+ oxidoreductase (CoA-acetylating) | H(+) + NADH(2-) + acetyl-CoA(4-) <-> CoA + acetaldehyde + NAD(+) | intracellular | 1.2.1.10 | STM474_1766 or STM474_2566 or MetaCyc_GH9O_1491_MONOMER | -
MNXR55632_i: 2-Hydroxymuconate semialdehyde:NAD+ 6-oxidoreductase | 2-Hydroxymuconate semialdehyde + H2O + NAD(+) <-> H(+) + NADH(2-) + (3E)-2-oxohex-3-enedioate | intracellular | 1.2.1.-, 1.2.1.32, 1.2.1.85 | MetaCyc_GH9O_2448_MONOMER | -
MNXR59375_i: 4-Oxalocrotonate carboxy-lyase | H(+) + (3E)-2-oxohex-3-enedioate <-> CO(2) + 2-Hydroxy-2,4-pentadienoate | intracellular | 4.1.1.77 | MetaCyc_GH9O_2444_MONOMER | -
MNXR9744_i: benzoate:CoA ligase (AMP-forming) | diphosphate(3-) + AMP + benzoyl-CoA <-> CoA + benzoate + ATP | intracellular | 6.2.1.25 | - | -

Genes: STM474_2487, STM474_4161, STM474_3166, STM474_2488, STM474_1766, STM474_2566, MetaCyc_GH9O_1491_MONOMER, MetaCyc_GH9O_2444_MONOMER, MetaCyc_GH9O_2448_MONOMER, MetaCyc_GH9O_4562_MONOMER